Heavy Metal Tolerance in an organism or community that the file does not name
Subsystem of SRR9275468.asm1 (Gibbons-Lab/2021_microbiome_course_data), a genome-scale metabolic model of an organism or community that the file does not name. It holds 4 reactions and 2 genes.
The model file names no subsystems; reactions are grouped by the subsystem or pathway that their identifiers have in BiGG, VMH, KEGG or MetaCyc, so a group may be only a fragment of its pathway.

reaction | equation | compartment | EC | gene rule | PMID
CD2t5: Cadmium  Cd2  transport out via proton antiport  cytosolexternal | Cadmium [cytosol] + H+ [periplasm] => Cadmium [extracellular space] + H+ [cytosol] | several | - | k79_109_12 and k79_22_46 | -
CD2t6: Cadmium  Cd2  transport out via proton antiport  periplasmexternal | Cadmium [periplasm] + H+ [periplasm] => Cadmium [extracellular space] + H+ [cytosol] | several | - | k79_109_12 and k79_22_46 | -
ZN2t5: Zinc  Zn2  transport out via proton antiport  cytosolexternal | H+ [periplasm] + Zinc [cytosol] => H+ [cytosol] + Zinc [extracellular space] | several | - | k79_22_46 or (k79_109_12 and k79_22_46) | -
ZN2t6: Zinc  Zn2  transport out via proton antiport  periplasmexternal | H+ [periplasm] + Zinc [periplasm] => H+ [cytosol] + Zinc [extracellular space] | several | - | k79_22_46 or (k79_109_12 and k79_22_46) | -